Glycerophospholipid metabolism in Streptococcus pneumoniae 2090008
Subsystem of AGORA2 Streptococcus pneumoniae 2090008, a genome-scale metabolic model of Streptococcus pneumoniae 2090008, version 2.01. It holds 120 reactions and 14 genes.

- 14-methyl-hexa-decanoyl-ACP + CoA <-> acyl carrier protein + fa12coa,Anteiso-C17:0 CoA Anteisoheptadecanoyl-CoA in the cytosol. 14-methyl-hexa-decanoyl-ACP[acyl-carrier-protein] transferase (EC 2.3.1.180), encoded by AMCSP20_RS05855.
- 2-methylbutanoyl-CoA(4-) + acyl carrier protein <-> 2-methylbutanoyl-ACP,2-methylbutyryl-ACP + CoA in the cytosol. 2-methylbutanoyl-CoA[acyl-carrier-protein] transferase (EC 2.3.1.180), encoded by AMCSP20_RS05855.
- 12-methyl-tetra-decanoyl-ACP + CoA <-> acyl carrier protein + fa4coa,Anteiso-C15:0 CoA Anteisopentadecanoyl-CoA in the cytosol. 12-methyl-tetra-decanoyl-ACP[acyl-carrier-protein] transferase (EC 2.3.1.180), encoded by AMCSP20_RS05855.
- acyl carrier protein + isobutyryl-CoA(4-) <-> 2-methylpropionyl-ACP,isobutyryl-ACP + CoA in the cytosol. 2-methylpropionyl-CoA[acyl-carrier-protein] transferase (EC 2.3.1.180), encoded by AMCSP20_RS05855.
- 14-methyl-pentadecanoyl-ACP + CoA <-> acyl carrier protein + fa6coa,Iso-C16:0 CoA Isohexadecanoyl-CoA in the cytosol. 14-methyl-pentadecanoyl-ACP[acyl-carrier-protein] transferase (EC 2.3.1.180), encoded by AMCSP20_RS05855.
- 15-methyl-hexa-decanoyl-ACP + CoA <-> acyl carrier protein + fa11coa, Iso-C17:0 CoA Isoheptadecanoyl-CoA in the cytosol. 15-methyl-hexa-decanoyl-ACP[acyl-carrier-protein] transferase (EC 2.3.1.180), encoded by AMCSP20_RS05855.
- 13-methyl-tetra-decanoyl-ACP + CoA <-> acyl carrier protein + fa3coa,Iso-C15:0 CoA Isopentadecanoyl-CoA in the cytosol. 13-methyl-tetra-decanoyl-ACP[acyl-carrier-protein] transferase (EC 2.3.1.180), encoded by AMCSP20_RS05855.
- 12-methyl-tridecanoyl-ACP + CoA <-> acyl carrier protein + fa1coa,Iso-C14:0 CoA Isotetradecanoyl-CoA in the cytosol. 12-methyl-tridecanoyl-ACP[acyl-carrier-protein] transferase (EC 2.3.1.180), encoded by AMCSP20_RS05855.
- acyl carrier protein + Isovaleryl-CoA <-> 3-methylbutanoyl-ACP,isovaleryl-ACP + CoA in the cytosol. 3-methylbutanoyl-CoA[acyl-carrier-protein] transferase (EC 2.3.1.180), encoded by AMCSP20_RS05855.
- CoA + Palmitoyl-ACP (n-C16:0ACP) <-> acyl carrier protein + Palmitoyl-CoA (n-C16:0CoA) in the cytosol. hexadecanoyl-ACP[acyl-carrier-protein] transferase (EC 2.3.1.180), encoded by AMCSP20_RS05855.
- CoA + Octadecanoyl-ACP (n-C18:0ACP) <-> acyl carrier protein + Stearoyl-CoA (n-C18:0CoA) in the cytosol. stearyl-ACP[acyl-carrier-protein] transferase (EC 2.3.1.180), encoded by AMCSP20_RS05855.
- CoA + Myristoyl-ACP (n-C14:0ACP) <-> acyl carrier protein + Tetradecanoyl-CoA (n-C14:0CoA) in the cytosol. tetradecanoyl-ACP[acyl-carrier-protein] transferase (EC 2.3.1.180), encoded by AMCSP20_RS05855.
- 1-tetradecanoyl-sn-glycerol 3-phosphate + Tetradecanoyl-CoA (n-C14:0CoA) -> CoA + 1,2-ditetradecanoyl-sn-glycerol 3-phosphate in the cytosol. myristoyl-1-acylglycerol-3-phosphate O-acyltransferase (EC 2.3.1.51), encoded by AMCSP20_RS11170.
- CTP + H+ + 1,2-ditetradecanoyl-sn-glycerol 3-phosphate -> CDP-1,2-ditetradecanoylglycerol + Diphosphate in the cytosol. CDP-diacylglycerol synthetase (n-C14:0) (EC 2.7.7.41), encoded by AMCSP20_RS05145.
- CDP-1,2-ditetradecanoylglycerol + Glycerol 3-phosphate -> CMP + H+ + Phosphatidylglycerophosphate (ditetradecanoyl, n-C14:0) in the cytosol. Phosphatidylglycerol synthase (n-C14:0) (EC 2.7.8.5), encoded by AMCSP20_RS14390.
- H2O + Phosphatidylglycerophosphate (ditetradecanoyl, n-C14:0) -> Phosphatidylglycerol (ditetradecanoyl, n-C14:0) + phosphate in the cytosol. phosphatidylglycerol phosphate phosphatase (n-C14:0) (EC 3.1.3.27), encoded by AMCSP20_RS12790.
- 2 Phosphatidylglycerol (ditetradecanoyl, n-C14:0) <-> cardiolipin (tetratetradecanoyl, n-C14:0) + Glycerol in the cytosol. myristoyl-cardiolipin synthase (EC 2.7.8.-), encoded by AMCSP20_RS04640.
- 2 Phosphatidylglycerol (dihexadecanoyl, n-C16:0) <-> cardiolipin (tetrahexadecanoyl, n-C16:0) + Glycerol in the cytosol. palmitoyl-cardiolipin synthase (EC 2.7.8.-), encoded by AMCSP20_RS04640.
- 2 Phosphatidylglycerol (dioctadecanoyl, n-C18:0) <-> cardiolipin (tetraoctadecanoyl, n-C18:0) + Glycerol in the cytosol. stearoyl-cardiolipin synthase (EC 2.7.8.-), encoded by AMCSP20_RS04640.
- 2 Phosphatidylglycerol (12-methyl-tetradecanoyl, anteiso-C15) <-> cardiolipin (12-methyl-tetradecanoyl, anteiso-C15) + Glycerol in the cytosol. anteisopentadecanoyl-cardiolipin synthase (EC 2.7.8.-), encoded by AMCSP20_RS04640.
- 2 Phosphatidylglycerol (14-methyl-hexadecanoyl, anteiso-C17) <-> cardiolipin (14-methyl-hexadecanoyl, anteiso-C17) + Glycerol in the cytosol. anteisoheptadecanoyl-cardiolipin synthase (EC 2.7.8.-), encoded by AMCSP20_RS04640.
- 2 Phosphatidylglycerol (12-methyltridecanoyl, iso-C14) <-> cardiolipin (12-methyl-tridecanoyl, iso-C14) + Glycerol in the cytosol. isotetradecanoyl-cardiolipin synthase (EC 2.7.8.-), encoded by AMCSP20_RS04640.
- 2 Phosphatidylglycerol (13-methyltetradecanoyl, iso-C15) <-> cardiolipin (13-methyl-tetradecanoyl, iso-C15) + Glycerol in the cytosol. isopentadecanoyl-cardiolipin synthase (EC 2.7.8.-), encoded by AMCSP20_RS04640.
- 2 Phosphatidylglycerol (14-methylpentadecanoyl, iso-C16) <-> cardiolipin (14-methyl-pentadecanoyl, iso-C16) + Glycerol in the cytosol. isohexadecanoyl-cardiolipin synthase (EC 2.7.8.-), encoded by AMCSP20_RS04640.
- 2 Phosphatidylglycerol (15-methyl-hexadecanoyl, iso-C17) <-> cardiolipin (15-methyl-hexadecanoyl, iso-C17) + Glycerol in the cytosol. isoheptadecanoyl-cardiolipin synthase (EC 2.7.8.-), encoded by AMCSP20_RS04640.
- Glycerol + NAD+ -> glycerone + H+ + NADH in the cytosol. Glycerol dehydrogenase (EC 1.1.1.6), encoded by AMCSP20_RS04910.
- ATP + Glycerol -> ADP + Glycerol 3-phosphate + H+ in the cytosol. Glycerol Kinase (EC 2.7.1.30), encoded by AMCSP20_RS14210.
- Dodecanoyl-ACP (n-C12:0ACP) + Glycerol 3-phosphate -> 1-acyl-sn-glycerol 3-phosphate(2-) + acyl carrier protein in the cytosol. glycerol-3-phosphate acyltransferase (C12:0) (EC 2.3.1.15), encoded by AMCSP20_RS07700 and AMCSP20_RS03920.
- 1-acyl-sn-glycerol 3-phosphate(2-) + Dodecanoyl-ACP (n-C12:0ACP) -> acyl carrier protein + 1,2-didodecanoyl-sn-glycerol 3-phosphate in the cytosol. 1-tetradecanoyl-sn-glycerol 3-phosphate O-acyltransferase (n-C12:0) (EC 2.3.1.51), encoded by AMCSP20_RS11170.
- CTP + H+ + 1,2-didodecanoyl-sn-glycerol 3-phosphate -> CDP-1,2-didodecanoylglycerol + Diphosphate in the cytosol. CDP-diacylglycerol synthetase (n-C12:0) (EC 2.7.7.41), encoded by AMCSP20_RS05145.
- CDP-1,2-didodecanoylglycerol + Glycerol 3-phosphate -> CMP + H+ + Phosphatidylglycerophosphate (didodecanoyl, n-C12:0) in the cytosol. Phosphatidylglycerol synthase (n-C12:0) (EC 2.7.8.5), encoded by AMCSP20_RS14390.
- H2O + Phosphatidylglycerophosphate (didodecanoyl, n-C12:0) -> Phosphatidylglycerol (didodecanoyl, n-C12:0) + phosphate in the cytosol. phosphatidylglycerol phosphate phosphatase (n-C14:0) (EC 3.1.3.27), encoded by AMCSP20_RS12790.
- Glycerol 3-phosphate + Myristoyl-ACP (n-C14:0ACP) -> 1-tetradecanoyl-sn-glycerol 3-phosphate + acyl carrier protein in the cytosol. glycerol-3-phosphate acyltransferase (C14:0) (EC 2.3.1.15), encoded by AMCSP20_RS07700 and AMCSP20_RS03920.
- 1-tetradecanoyl-sn-glycerol 3-phosphate + Myristoyl-ACP (n-C14:0ACP) -> acyl carrier protein + 1,2-ditetradecanoyl-sn-glycerol 3-phosphate in the cytosol. 1-tetradecanoyl-sn-glycerol 3-phosphate O-acyltransferase (n-C14:0) (EC 2.3.1.51), encoded by AMCSP20_RS11170.
- Glycerol 3-phosphate + cis-tetradec-7-enoyl-[acyl-carrier protein] (n-C14:1) -> 1-tetradec-7-enoyl-sn-glycerol 3-phosphate + acyl carrier protein in the cytosol. glycerol-3-phosphate acyltransferase (C14:1) (EC 2.3.1.15), encoded by AMCSP20_RS07700 and AMCSP20_RS03920.
- 1-tetradec-7-enoyl-sn-glycerol 3-phosphate + cis-tetradec-7-enoyl-[acyl-carrier protein] (n-C14:1) -> acyl carrier protein + 1,2-ditetradec-7-enoyl-sn-glycerol 3-phosphate in the cytosol. 1-tetradec-7-enoyl-sn-glycerol 3-phosphate O-acyltransferase (n-C14:1) (EC 2.3.1.51), encoded by AMCSP20_RS11170.
- CTP + H+ + 1,2-ditetradec-7-enoyl-sn-glycerol 3-phosphate -> CDP-1,2-ditetradec-7-enoylglycerol + Diphosphate in the cytosol. CDP-diacylglycerol synthetase (n-C14:1) (EC 2.7.7.41), encoded by AMCSP20_RS05145.
- CDP-1,2-ditetradec-7-enoylglycerol + Glycerol 3-phosphate -> CMP + H+ + Phosphatidylglycerophosphate (ditetradec-7-enoyl, n-C14:1) in the cytosol. Phosphatidylglycerol synthase (n-C14:1) (EC 2.7.8.5), encoded by AMCSP20_RS14390.
- H2O + Phosphatidylglycerophosphate (ditetradec-7-enoyl, n-C14:1) -> Phosphatidylglycerol (ditetradec-7-enoyl, n-C14:1) + phosphate in the cytosol. phosphatidylglycerol phosphate phosphatase (n-C14:1) (EC 3.1.3.27), encoded by AMCSP20_RS12790.
- Glycerol 3-phosphate + Palmitoyl-ACP (n-C16:0ACP) -> 1-hexadecanoyl-sn-glycerol 3-phosphate + acyl carrier protein in the cytosol. glycerol-3-phosphate acyltransferase (C16:0) (EC 2.3.1.15), encoded by AMCSP20_RS03920 and AMCSP20_RS07700.
- 1-hexadecanoyl-sn-glycerol 3-phosphate + Palmitoyl-CoA (n-C16:0CoA) -> CoA + 1,2-dihexadecanoyl-sn-glycerol 3-phosphate in the cytosol. palmitoyl-1-acylglycerol-3-phosphate O-acyltransferase (EC 2.3.1.51), encoded by AMCSP20_RS11170.
- CTP + H+ + 1,2-dihexadecanoyl-sn-glycerol 3-phosphate -> CDP-1,2-dihexadecanoylglycerol + Diphosphate in the cytosol. CDP-diacylglycerol synthetase (n-C16:0) (EC 2.7.7.41), encoded by AMCSP20_RS05145.
- CDP-1,2-dihexadecanoylglycerol + Glycerol 3-phosphate -> CMP + H+ + Phosphatidylglycerophosphate (dihexadecanoyl, n-C16:0) in the cytosol. Phosphatidylglycerol synthase (n-C16:0) (EC 2.7.8.5), encoded by AMCSP20_RS14390.
- H2O + Phosphatidylglycerophosphate (dihexadecanoyl, n-C16:0) -> Phosphatidylglycerol (dihexadecanoyl, n-C16:0) + phosphate in the cytosol. phosphatidylglycerol phosphate phosphatase (n-C16:0) (EC 3.1.3.27), encoded by AMCSP20_RS12790.
- 1-hexadecanoyl-sn-glycerol 3-phosphate + Palmitoyl-ACP (n-C16:0ACP) -> acyl carrier protein + 1,2-dihexadecanoyl-sn-glycerol 3-phosphate in the cytosol. 1-hexadecanoyl-sn-glycerol 3-phosphate O-acyltransferase (n-C16:0) (EC 2.3.1.51), encoded by AMCSP20_RS11170.
- Glycerol 3-phosphate + cis-hexadec-9-enoyl-[acyl-carrier protein] (n-C16:1) -> 1-hexadec-9-enoyl-sn-glycerol 3-phosphate + acyl carrier protein in the cytosol. glycerol-3-phosphate acyltransferase (C16:1) (EC 2.3.1.15), encoded by AMCSP20_RS07700 and AMCSP20_RS03920.
- 1-hexadec-9-enoyl-sn-glycerol 3-phosphate + cis-hexadec-9-enoyl-[acyl-carrier protein] (n-C16:1) -> acyl carrier protein + 1,2-dihexadec-9-enoyl-sn-glycerol 3-phosphate in the cytosol. 1-hexadec-7-enoyl-sn-glycerol 3-phosphate O-acyltransferase (n-C16:1) (EC 2.3.1.51), encoded by AMCSP20_RS11170.
- CTP + H+ + 1,2-dihexadec-9-enoyl-sn-glycerol 3-phosphate -> CDP-1,2-dihexadec-9-enoylglycerol + Diphosphate in the cytosol. CDP-diacylglycerol synthetase (n-C16:1) (EC 2.7.7.41), encoded by AMCSP20_RS05145.
- CDP-1,2-dihexadec-9-enoylglycerol + Glycerol 3-phosphate -> CMP + H+ + Phosphatidylglycerophosphate (dihexadec-9-enoyl, n-C16:1) in the cytosol. Phosphatidylglycerol synthase (n-C16:1) (EC 2.7.8.5), encoded by AMCSP20_RS14390.
- H2O + Phosphatidylglycerophosphate (dihexadec-9-enoyl, n-C16:1) -> Phosphatidylglycerol (dihexadec-9-enoyl, n-C16:1) + phosphate in the cytosol. phosphatidylglycerol phosphate phosphatase (n-C16:1) (EC 3.1.3.27), encoded by AMCSP20_RS12790.
- Glycerol 3-phosphate + Octadecanoyl-ACP (n-C18:0ACP) -> 1-octadecanoyl-sn-glycerol 3-phosphate + acyl carrier protein in the cytosol. glycerol-3-phosphate acyltransferase (C18:0) (EC 2.3.1.15), encoded by AMCSP20_RS03920 and AMCSP20_RS07700.
- 1-octadecanoyl-sn-glycerol 3-phosphate + Stearoyl-CoA (n-C18:0CoA) -> CoA + 1,2-dioctadecanoyl-sn-glycerol 3-phosphate in the cytosol. stearoyl-1-acylglycerol-3-phosphate O-acyltransferase (EC 2.3.1.51), encoded by AMCSP20_RS11170.
- CTP + H+ + 1,2-dioctadecanoyl-sn-glycerol 3-phosphate -> CDP-1,2-dioctadecanoylglycerol + Diphosphate in the cytosol. CDP-diacylglycerol synthetase (n-C18:0) (EC 2.7.7.41), encoded by AMCSP20_RS05145.
- CDP-1,2-dioctadecanoylglycerol + Glycerol 3-phosphate -> CMP + H+ + Phosphatidylglycerophosphate (dioctadecanoyl, n-C18:0) in the cytosol. Phosphatidylglycerol synthase (n-C18:0) (EC 2.7.8.5), encoded by AMCSP20_RS14390.
- H2O + Phosphatidylglycerophosphate (dioctadecanoyl, n-C18:0) -> Phosphatidylglycerol (dioctadecanoyl, n-C18:0) + phosphate in the cytosol. phosphatidylglycerol phosphate phosphatase (n-C18:0) (EC 3.1.3.27), encoded by AMCSP20_RS12790.
- CDP-1,2-dioctadecanoylglycerol + L-serine -> CMP + H+ + phosphatidylserine (dioctadecanoyl, n-C18:0) in the cytosol. Phosphatidylserine syntase (n-C18:0) (EC 2.7.8.8), no gene assigned.
- H+ + phosphatidylserine (dioctadecanoyl, n-C18:0) -> CO2 + phosphatidylethanolamine (dioctadecanoyl, n-C18:0) in the cytosol. Phosphatidylserine decarboxylase (n-C18:0) (EC 4.1.1.65), no gene assigned.
- H2O + 1,2-dioctadecanoyl-sn-glycerol 3-phosphate -> 1,2-Diacyl-sn-glycerol (dioctadecanoyl, n-C18:0) + phosphate in the cytosol. Phosphatidate phosphatase (n-C18:0) (EC 3.1.3.4), no gene assigned.
- 1,2-Diacyl-sn-glycerol (dioctadecanoyl, n-C18:0) + ATP -> ADP + H+ + 1,2-dioctadecanoyl-sn-glycerol 3-phosphate in the cytosol. diacylglycerol kinase (n-C18:0) (EC 2.7.1.107), encoded by AMCSP20_RS08280.
- 1-octadecanoyl-sn-glycerol 3-phosphate + Octadecanoyl-ACP (n-C18:0ACP) -> acyl carrier protein + 1,2-dioctadecanoyl-sn-glycerol 3-phosphate in the cytosol. 1-octadecanoyl-sn-glycerol 3-phosphate O-acyltransferase (n-C18:0) (EC 2.3.1.51), encoded by AMCSP20_RS11170.
- Glycerol 3-phosphate + cis-octadec-11-enoyl-[acyl-carrier protein] (n-C18:1) -> 1-octadec-11-enoyl-sn-glycerol 3-phosphate + acyl carrier protein in the cytosol. glycerol-3-phosphate acyltransferase (C18:1) (EC 2.3.1.15), encoded by AMCSP20_RS07700 and AMCSP20_RS03920.
- 1-octadec-11-enoyl-sn-glycerol 3-phosphate + cis-octadec-11-enoyl-[acyl-carrier protein] (n-C18:1) -> acyl carrier protein + 1,2-dioctadec-11-enoyl-sn-glycerol 3-phosphate in the cytosol. 1-octadec-7-enoyl-sn-glycerol 3-phosphate O-acyltransferase (n-C18:1) (EC 2.3.1.51), encoded by AMCSP20_RS11170.
- CTP + H+ + 1,2-dioctadec-11-enoyl-sn-glycerol 3-phosphate -> CDP-1,2-dioctadec-11-enoylglycerol + Diphosphate in the cytosol. CDP-diacylglycerol synthetase (n-C18:1) (EC 2.7.7.41), encoded by AMCSP20_RS05145.
- CDP-1,2-dioctadec-11-enoylglycerol + Glycerol 3-phosphate -> CMP + H+ + Phosphatidylglycerophosphate (dioctadec-11-enoyl, n-C18:1) in the cytosol. Phosphatidylglycerol synthase (n-C18:1) (EC 2.7.8.5), encoded by AMCSP20_RS14390.
- H2O + Phosphatidylglycerophosphate (dioctadec-11-enoyl, n-C18:1) -> Phosphatidylglycerol (dioctadec-11-enoyl, n-C18:1) + phosphate in the cytosol. phosphatidylglycerol phosphate phosphatase (n-C18:1) (EC 3.1.3.27), encoded by AMCSP20_RS12790.
- fa4coa,Anteiso-C15:0 CoA Anteisopentadecanoyl-CoA + Glycerol 3-phosphate + H+ -> 1-anteisopentadecanoyl-sn-glycerol 3-phosphate (12-methyl-tetradecanoyl, anteiso-C15) + CoA in the cytosol. anteisopentadecanoyl-glycerol-3-phosphate O-acyltransferase (EC 2.3.1.15), encoded by AMCSP20_RS03920 and AMCSP20_RS07700.
- 1-anteisopentadecanoyl-sn-glycerol 3-phosphate (12-methyl-tetradecanoyl, anteiso-C15) + fa4coa,Anteiso-C15:0 CoA Anteisopentadecanoyl-CoA -> CoA + H+ + 1,2-dianteisopentadecanoyl-sn-glycerol 3-phosphate (12-methyl-tetradecanoyl, anteiso-C15) in the cytosol. anteisopentadecanoyl-1-acylglycerol-3-phosphate O-acyltransferase (EC 2.3.1.51), encoded by AMCSP20_RS11170.
- CTP + H+ + 1,2-dianteisopentadecanoyl-sn-glycerol 3-phosphate (12-methyl-tetradecanoyl, anteiso-C15) -> CDP-1,2-dianteisopentadecanoylglycerol (12-methyl-tetradecanoyl, anteiso-C15) + Diphosphate in the cytosol. anteisopentadecanoyl-phosphatidate cytidylyltransferase (EC 2.7.7.41), encoded by AMCSP20_RS05145.
- CDP-1,2-dianteisopentadecanoylglycerol (12-methyl-tetradecanoyl, anteiso-C15) + Glycerol 3-phosphate -> CMP + H+ + Phosphatidylglycerophosphate (12-methyl-tetradecanoyl, anteiso-C15) in the cytosol. anteisopentadecanoyl-CDPdiacylglycerolsn-glycerol-3-phosphate 3-phosphatidyltransferase (EC 2.7.8.5), encoded by AMCSP20_RS14390.
- H2O + Phosphatidylglycerophosphate (12-methyl-tetradecanoyl, anteiso-C15) -> Phosphatidylglycerol (12-methyl-tetradecanoyl, anteiso-C15) + phosphate in the cytosol. anteisopentadecanoyl-Phosphatidylglycerophosphate phosphohydrolase (EC 3.1.3.27), encoded by AMCSP20_RS12790.
- fa12coa,Anteiso-C17:0 CoA Anteisoheptadecanoyl-CoA + Glycerol 3-phosphate -> 1-anteisoheptadecanoyl-sn-glycerol 3-phosphate (14-methyl-hexadecanoyl, anteiso-C17) + CoA in the cytosol. anteisoheptadecanoyl-glycerol-3-phosphate O-acyltransferase (EC 2.3.1.15), encoded by AMCSP20_RS07700 and AMCSP20_RS03920.
- 1-anteisoheptadecanoyl-sn-glycerol 3-phosphate (14-methyl-hexadecanoyl, anteiso-C17) + fa12coa,Anteiso-C17:0 CoA Anteisoheptadecanoyl-CoA -> CoA + 1,2-dianteisoheptadecanoyl-sn-glycerol 3-phosphate (14-methyl-hexadecanoyl, anteiso-C17) in the cytosol. anteisoheptadecanoyl-1-acylglycerol-3-phosphate O-acyltransferase (EC 2.3.1.51), encoded by AMCSP20_RS11170.
- CTP + H+ + 1,2-dianteisoheptadecanoyl-sn-glycerol 3-phosphate (14-methyl-hexadecanoyl, anteiso-C17) -> CDP-1,2-dianteisoheptadecanoylglycerol (14-methyl-hexadecanoyl, anteiso-C17) + Diphosphate in the cytosol. anteisoheptadecanoyl-phosphatidate cytidylyltransferase (EC 2.7.7.41), encoded by AMCSP20_RS05145.
- CDP-1,2-dianteisoheptadecanoylglycerol (14-methyl-hexadecanoyl, anteiso-C17) + Glycerol 3-phosphate -> CMP + H+ + Phosphatidylglycerophosphate (14-methyl-hexadecanoyl, anteiso-C17) in the cytosol. anteisoheptadecanoyl-CDPdiacylglycerolsn-glycerol-3-phosphate 3-phosphatidyltransferase (EC 2.7.8.5), encoded by AMCSP20_RS14390.
- H2O + Phosphatidylglycerophosphate (14-methyl-hexadecanoyl, anteiso-C17) -> Phosphatidylglycerol (14-methyl-hexadecanoyl, anteiso-C17) + phosphate in the cytosol. anteisoheptadecanoyl-Phosphatidylglycerophosphate phosphohydrolase (EC 3.1.3.27), encoded by AMCSP20_RS12790.
- CDP-1,2-dianteisoheptadecanoylglycerol (14-methyl-hexadecanoyl, anteiso-C17) + L-serine -> CMP + H+ + Phosphatidylserine (14-methyl-hexadecanoyl, anteiso-C17) in the cytosol. anteisoheptadecanoyl-CDPdiacylglycerol-serine O-phosphatidyltransferase (EC 2.7.8.8), no gene assigned.
- H+ + Phosphatidylserine (14-methyl-hexadecanoyl, anteiso-C17) -> CO2 + Phosphatidylethanolamine (14-methyl-hexadecanoyl, anteiso-C17) in the cytosol. anteisoheptadecanoyl-phosphatidylserine decarboxylase (EC 4.1.1.65), no gene assigned.
- H2O + 1,2-dianteisoheptadecanoyl-sn-glycerol 3-phosphate (14-methyl-hexadecanoyl, anteiso-C17) -> 1,2-Dianteisoheptadecanoyl-sn-glycerol + phosphate in the cytosol. anteisoheptadecanoyl-phosphatidic acid phosphatase (EC 3.1.3.4), no gene assigned.
- 1,2-Dianteisoheptadecanoyl-sn-glycerol + UDPglucose <-> H+ + Monoglucosyl-1,2 dianteisoheptadecanoylglycerol + UDP in the cytosol. anteisoheptadecanoyl-UDP-glucosyltransferase (monoglucosyl), no gene assigned.
- Monoglucosyl-1,2 dianteisoheptadecanoylglycerol + UDPglucose <-> Diglucosyl-1,2 dianteisoheptadecanoylglycerol + H+ + UDP in the cytosol. anteisoheptadecanoyl-UDP-glucosyltransferase (diglucosyl), no gene assigned.
- 1,2-Dianteisoheptadecanoyl-sn-glycerol + ATP -> ADP + H+ + 1,2-dianteisoheptadecanoyl-sn-glycerol 3-phosphate (14-methyl-hexadecanoyl, anteiso-C17) in the cytosol. anteisoheptadecanoyl-Diacylglycerol kinase (EC 2.7.1.107), encoded by AMCSP20_RS08280.
- Glycerol 3-phosphate + H+ + fa1coa,Iso-C14:0 CoA Isotetradecanoyl-CoA -> 1-isotetradecanoyl-sn-glycerol 3-phosphate (12-methyl-tridecanoyl, iso-C14) + CoA in the cytosol. isotetradecanoyl-glycerol-3-phosphate O-acyltransferase (EC 2.3.1.15), encoded by AMCSP20_RS03920 and AMCSP20_RS07700.
- 1-isotetradecanoyl-sn-glycerol 3-phosphate (12-methyl-tridecanoyl, iso-C14) + fa1coa,Iso-C14:0 CoA Isotetradecanoyl-CoA -> CoA + H+ + 1,2-diisotetradecanoyl-sn-glycerol 3-phosphate (12-methyl-tridecanoyl, iso-C14) in the cytosol. isotetradecanoyl-1-acylglycerol-3-phosphate O-acyltransferase (EC 2.3.1.51), encoded by AMCSP20_RS11170.
- CTP + H+ + 1,2-diisotetradecanoyl-sn-glycerol 3-phosphate (12-methyl-tridecanoyl, iso-C14) -> CDP-1,2-diisotetradecanoylglycerol (12-methyl-tridecanoyl, iso-C14) + Diphosphate in the cytosol. isotetradecanoyl-phosphatidate cytidylyltransferase (EC 2.7.7.41), encoded by AMCSP20_RS05145.
- CDP-1,2-diisotetradecanoylglycerol (12-methyl-tridecanoyl, iso-C14) + Glycerol 3-phosphate -> CMP + H+ + Phosphatidylglycerophosphate (12-methyltridecanoyl, iso-C14) in the cytosol. isotetradecanoyl-CDPdiacylglycerolsn-glycerol-3-phosphate 3-phosphatidyltransferase (EC 2.7.8.5), encoded by AMCSP20_RS14390.
- H2O + Phosphatidylglycerophosphate (12-methyltridecanoyl, iso-C14) -> Phosphatidylglycerol (12-methyltridecanoyl, iso-C14) + phosphate in the cytosol. isotetradecanoyl-Phosphatidylglycerophosphate phosphohydrolase (EC 3.1.3.27), encoded by AMCSP20_RS12790.
- Glycerol 3-phosphate + H+ + fa3coa,Iso-C15:0 CoA Isopentadecanoyl-CoA -> 1-isopentadecanoyl-sn-glycerol 3-phosphate (13-methyl-tetradecanoyl, iso-C15) + CoA in the cytosol. isopentadecanoyl-glycerol-3-phosphate O-acyltransferase (EC 2.3.1.15), encoded by AMCSP20_RS03920 and AMCSP20_RS07700.
- 1-isopentadecanoyl-sn-glycerol 3-phosphate (13-methyl-tetradecanoyl, iso-C15) + fa3coa,Iso-C15:0 CoA Isopentadecanoyl-CoA -> CoA + H+ + 1,2-diisopentadecanoyl-sn-glycerol 3-phosphate (13-methyl-tetradecanoyl, iso-C15) in the cytosol. isopentadecanoyl-1-acylglycerol-3-phosphate O-acyltransferase (EC 2.3.1.51), encoded by AMCSP20_RS11170.
- CTP + H+ + 1,2-diisopentadecanoyl-sn-glycerol 3-phosphate (13-methyl-tetradecanoyl, iso-C15) -> CDP-1,2-diisopentadecanoylglycerol (13-methyl-tetradecanoyl, iso-C15) + Diphosphate in the cytosol. isopentadecanoyl-phosphatidate cytidylyltransferase (EC 2.7.7.41), encoded by AMCSP20_RS05145.
- CDP-1,2-diisopentadecanoylglycerol (13-methyl-tetradecanoyl, iso-C15) + Glycerol 3-phosphate -> CMP + H+ + Phosphatidylglycerophosphate (13-methyltetradecanoyl, iso-C15) in the cytosol. isopentadecanoyl-CDPdiacylglycerolsn-glycerol-3-phosphate 3-phosphatidyltransferase (EC 2.7.8.5), encoded by AMCSP20_RS14390.
- H2O + Phosphatidylglycerophosphate (13-methyltetradecanoyl, iso-C15) -> Phosphatidylglycerol (13-methyltetradecanoyl, iso-C15) + phosphate in the cytosol. isopentadecanoyl-Phosphatidylglycerophosphate phosphohydrolase (EC 3.1.3.27), encoded by AMCSP20_RS12790.
- Glycerol 3-phosphate + H+ + fa6coa,Iso-C16:0 CoA Isohexadecanoyl-CoA -> 1-isohexadecanoyl-sn-glycerol 3-phosphate (14-methyl-pentadecanoyl, iso-C16) + CoA in the cytosol. isohexadecanoyl-glycerol-3-phosphate O-acyltransferase (EC 2.3.1.15), encoded by AMCSP20_RS07700 and AMCSP20_RS03920.
- 1-isohexadecanoyl-sn-glycerol 3-phosphate (14-methyl-pentadecanoyl, iso-C16) + fa6coa,Iso-C16:0 CoA Isohexadecanoyl-CoA -> CoA + H+ + 1,2-diisohexadecanoyl-sn-glycerol 3-phosphate (14-methyl-pentadecanoyl, iso-C16) in the cytosol. isohexadecanoyl-1-acylglycerol-3-phosphate O-acyltransferase (EC 2.3.1.51), encoded by AMCSP20_RS11170.
- CTP + H+ + 1,2-diisohexadecanoyl-sn-glycerol 3-phosphate (14-methyl-pentadecanoyl, iso-C16) -> CDP-1,2-diisohexadecanoylglycerol (14-methyl-pentadecanoyl, iso-C16) + Diphosphate in the cytosol. isohexadecanoyl-phosphatidate cytidylyltransferase (EC 2.7.7.41), encoded by AMCSP20_RS05145.
- CDP-1,2-diisohexadecanoylglycerol (14-methyl-pentadecanoyl, iso-C16) + Glycerol 3-phosphate -> CMP + H+ + Phosphatidylglycerophosphate (14-methylpentadecanoyl, iso-C16) in the cytosol. isohexadecanoyl-CDPdiacylglycerolsn-glycerol-3-phosphate 3-phosphatidyltransferase (EC 2.7.8.5), encoded by AMCSP20_RS14390.
- H2O + Phosphatidylglycerophosphate (14-methylpentadecanoyl, iso-C16) -> Phosphatidylglycerol (14-methylpentadecanoyl, iso-C16) + phosphate in the cytosol. isohexadecanoyl-Phosphatidylglycerophosphate phosphohydrolase (EC 3.1.3.27), encoded by AMCSP20_RS12790.
- Glycerol 3-phosphate + fa11coa, Iso-C17:0 CoA Isoheptadecanoyl-CoA -> 1-isoheptadecanoyl-sn-glycerol 3-phosphate (15-methyl-hexadecanoyl, iso-C17) + CoA in the cytosol. isoheptadecanoyl-glycerol-3-phosphate O-acyltransferase (EC 2.3.1.15), encoded by AMCSP20_RS07700 and AMCSP20_RS03920.
- 1-isoheptadecanoyl-sn-glycerol 3-phosphate (15-methyl-hexadecanoyl, iso-C17) + fa11coa, Iso-C17:0 CoA Isoheptadecanoyl-CoA -> CoA + 1,2-diisoheptadecanoyl-sn-glycerol 3-phosphate (15-methyl-hexadecanoyl, iso-C17) in the cytosol. isoheptadecanoyl-1-acylglycerol-3-phosphate O-acyltransferase (EC 2.3.1.51), encoded by AMCSP20_RS11170.
- CTP + H+ + 1,2-diisoheptadecanoyl-sn-glycerol 3-phosphate (15-methyl-hexadecanoyl, iso-C17) -> CDP-1,2-diisoheptadecanoylglycerol (15-methyl-hexadecanoyl, iso-C17) + Diphosphate in the cytosol. isoheptadecanoyl-phosphatidate cytidylyltransferase (EC 2.7.7.41), encoded by AMCSP20_RS05145.
- CDP-1,2-diisoheptadecanoylglycerol (15-methyl-hexadecanoyl, iso-C17) + Glycerol 3-phosphate -> CMP + H+ + Phosphatidylglycerophosphate (15-methyl-hexadecanoyl, iso-C17) in the cytosol. isoheptadecanoyl-CDPdiacylglycerolsn-glycerol-3-phosphate 3-phosphatidyltransferase (EC 2.7.8.5), encoded by AMCSP20_RS14390.
- H2O + Phosphatidylglycerophosphate (15-methyl-hexadecanoyl, iso-C17) -> Phosphatidylglycerol (15-methyl-hexadecanoyl, iso-C17) + phosphate in the cytosol. isoheptadecanoyl-Phosphatidylglycerophosphate phosphohydrolase (EC 3.1.3.27), encoded by AMCSP20_RS12790.
- CDP-1,2-diisoheptadecanoylglycerol (15-methyl-hexadecanoyl, iso-C17) + L-serine -> CMP + H+ + Phosphatidylserine (15-methyl-hexadecanoyl, iso-C17) in the cytosol. isoheptadecanoyl-CDPdiacylglycerol-serine O-phosphatidyltransferase (EC 2.7.8.8), no gene assigned.
- H+ + Phosphatidylserine (15-methyl-hexadecanoyl, iso-C17) -> CO2 + Phosphatidylethanolamine (15-methyl-hexadecanoyl, iso-C17) in the cytosol. isoheptadecanoyl-phosphatidylserine decarboxylase (EC 4.1.1.65), no gene assigned.
- H2O + 1,2-diisoheptadecanoyl-sn-glycerol 3-phosphate (15-methyl-hexadecanoyl, iso-C17) -> 1,2-Diisoheptadecanoyl-sn-glycerol + phosphate in the cytosol. isoheptadecanoyl-phosphatidic acid phosphatase (EC 3.1.3.4), no gene assigned.
- 1,2-Diisoheptadecanoyl-sn-glycerol + ATP -> ADP + H+ + 1,2-diisoheptadecanoyl-sn-glycerol 3-phosphate (15-methyl-hexadecanoyl, iso-C17) in the cytosol. isoheptadecanoyl-Diacylglycerol kinase (EC 2.7.1.107), encoded by AMCSP20_RS08280.
- CTP + Glycerol 3-phosphate + H+ -> CDPglycerol + Diphosphate in the cytosol. glycerol-3-phosphate cytidylyltransferase (EC 2.7.7.39), no gene assigned.
- Glycerol 3-phosphate + NAD+ <-> Dihydroxyacetone phosphate + H+ + NADH in the cytosol. Glycerol-3-Phosphate Dehydrogenase (NAD) (EC 1.1.1.94), encoded by AMCSP20_RS13760.
- Glycerol 3-phosphate + NADP+ -> Dihydroxyacetone phosphate + H+ + NADPH in the cytosol. glycerol-3-phosphate dehydrogenase (NADP) (EC 1.1.1.94), encoded by AMCSP20_RS13760.
- Glycerol 3-phosphate + O2 -> Dihydroxyacetone phosphate + Hydrogen peroxide in the cytosol. glycerol 3 phosphate oxidase (EC 1.1.3.21), encoded by AMCSP20_RS14205.
- Acetyl-CoA + H2O + 2,3,4,5-Tetrahydrodipicolinate <-> N Acetyl L 2 amino 6 oxopimelate + CoA in the cytosol. apolipoprotein N acyl transferase (EC 2.3.1.-), encoded by 914148.3.22.peg.
- 1,2-Diacyl-sn-glycerol (didodecanoyl, n-C12:0) + ATP -> ADP + H+ + 1,2-didodecanoyl-sn-glycerol 3-phosphate in the cytosol. diacylglycerol kinase (n-C12:0) (EC 2.7.1.107), encoded by AMCSP20_RS08280.
- 1,2-Diacyl-sn-glycerol (ditetradecanoyl, n-C14:0) + ATP -> ADP + H+ + 1,2-ditetradecanoyl-sn-glycerol 3-phosphate in the cytosol. diacylglycerol kinase (n-C14:0) (EC 2.7.1.107), encoded by AMCSP20_RS08280.
- 1,2-Diacyl-sn-glycerol (ditetradec-7-enoyl, n-C14:1) + ATP -> ADP + H+ + 1,2-ditetradec-7-enoyl-sn-glycerol 3-phosphate in the cytosol. diacylglycerol kinase (n-C14:1) (EC 2.7.1.107), encoded by AMCSP20_RS08280.
- 1,2-Diacyl-sn-glycerol (dihexadecanoyl, n-C16:0) + ATP -> ADP + H+ + 1,2-dihexadecanoyl-sn-glycerol 3-phosphate in the cytosol. diacylglycerol kinase (n-C16:0) (EC 2.7.1.107), encoded by AMCSP20_RS08280.
- 1,2-Diacyl-sn-glycerol (dihexadec-9-enoyl, n-C16:1) + ATP -> ADP + H+ + 1,2-dihexadec-9-enoyl-sn-glycerol 3-phosphate in the cytosol. diacylglycerol kinase (n-C16:1) (EC 2.7.1.107), encoded by AMCSP20_RS08280.
- 1,2-Diacyl-sn-glycerol (dioctadec-11-enoyl, n-C18:1) + ATP -> ADP + H+ + 1,2-dioctadec-11-enoyl-sn-glycerol 3-phosphate in the cytosol. diacylglycerol kinase (n-C18:1) (EC 2.7.1.107), encoded by AMCSP20_RS08280.
- 1,2-Dianteisopentadecanoyl-sn-glycerol + ATP -> ADP + H+ + 1,2-dianteisopentadecanoyl-sn-glycerol 3-phosphate (12-methyl-tetradecanoyl, anteiso-C15) in the cytosol. anteisopentadecanoyl-Diacylglycerol kinase (EC 2.7.1.107), encoded by AMCSP20_RS08280.
- 1,2-Diisohexadecanoyl-sn-glycerol + ATP -> ADP + H+ + 1,2-diisohexadecanoyl-sn-glycerol 3-phosphate (14-methyl-pentadecanoyl, iso-C16) in the cytosol. isohexadecanoyl-Diacylglycerol kinase (EC 2.7.1.107), encoded by AMCSP20_RS08280.
- 1,2-Diisopentadecanoyl-sn-glycerol + ATP -> ADP + H+ + 1,2-diisopentadecanoyl-sn-glycerol 3-phosphate (13-methyl-tetradecanoyl, iso-C15) in the cytosol. isopentadecanoyl-Diacylglycerol kinase (EC 2.7.1.107), encoded by AMCSP20_RS08280.
- 1,2-Diisotetradecanoyl-sn-glycerol + ATP -> ADP + H+ + 1,2-diisotetradecanoyl-sn-glycerol 3-phosphate (12-methyl-tridecanoyl, iso-C14) in the cytosol. isotetradecanoyl-Diacylglycerol kinase (EC 2.7.1.107), encoded by AMCSP20_RS08280.